Metabolic pathways - Hafnia paralvei (part 4 of 10)
KEGG pathway hpar01100
Organism: Hafnia paralvei (Prokaryotes > Bacteria > Enterobacteria > Hafnia)
The steps and any description are KEGG's general ones. This genome's genes are matched to them by orthology.
Only part of this genome's gene assignments is listed here.

[Tryptophan biosynthesis, chorismate => tryptophan (module M00023, complete in this genome)]
Step 1: Chorismate <=> Anthranilate. Chorismate + Ammonia <=> Anthranilate + Pyruvate + H2O (R00985, EC 4.1.3.27). Catalysed by anthranilate synthase component I: AL518_13930; anthranilate synthase component II: AL518_13925. Alternatively: Chorismate + L-Glutamine <=> Anthranilate + Pyruvate + L-Glutamate (R00986, EC 4.1.3.27). Catalysed by anthranilate synthase component I: AL518_13930; anthranilate synthase component II: AL518_13925.
Step 2: Anthranilate <=> N-(5-Phospho-D-ribosyl)anthranilate. N-(5-Phospho-D-ribosyl)anthranilate + Diphosphate <=> Anthranilate + 5-Phospho-alpha-D-ribose 1-diphosphate (R01073, EC 2.4.2.18). Catalysed by anthranilate phosphoribosyltransferase: trpD (AL518_13920).
Step 3: N-(5-Phospho-D-ribosyl)anthranilate <=> 1-(2-Carboxyphenylamino)-1-deoxy-D-ribulose 5-phosphate (R03509, EC 5.3.1.24). Catalysed by indole-3-glycerol phosphate synthase / phosphoribosylanthranilate isomerase: AL518_13915.
Step 4: 1-(2-Carboxyphenylamino)-1-deoxy-D-ribulose 5-phosphate <=> Indoleglycerol phosphate. 1-(2-Carboxyphenylamino)-1-deoxy-D-ribulose 5-phosphate <=> Indoleglycerol phosphate + CO2 + H2O (R03508, EC 4.1.1.48). Catalysed by indole-3-glycerol phosphate synthase / phosphoribosylanthranilate isomerase: AL518_13915.
Step 5: Indoleglycerol phosphate <=> L-Tryptophan. L-Serine + Indoleglycerol phosphate <=> L-Tryptophan + D-Glyceraldehyde 3-phosphate + H2O (R02722, EC 4.2.1.20). Catalysed by tryptophan synthase alpha chain: AL518_13905; tryptophan synthase beta chain: trpB (AL518_13910).

[De novo pyrimidine biosynthesis, glutamine (+ PRPP) => UMP (module M00051, complete in this genome)]
Step 1: L-Glutamine <=> Carbamoyl phosphate. 2 ATP + L-Glutamine + HCO3- + H2O <=> 2 ADP + Orthophosphate + L-Glutamate + Carbamoyl phosphate (R00575, EC 6.3.5.5). Catalysed by carbamoyl-phosphate synthase large subunit: carB (AL518_08175); carbamoyl-phosphate synthase small subunit: AL518_08170.
Step 2: Carbamoyl phosphate <=> N-Carbamoyl-L-aspartate. Carbamoyl phosphate + L-Aspartate <=> Orthophosphate + N-Carbamoyl-L-aspartate (R01397, EC 2.1.3.2). Catalysed by aspartate carbamoyltransferase catalytic subunit: AL518_06880; aspartate carbamoyltransferase regulatory subunit: AL518_06885.
Step 3: N-Carbamoyl-L-aspartate <=> (S)-Dihydroorotate. (S)-Dihydroorotate + H2O <=> N-Carbamoyl-L-aspartate (R01993, EC 3.5.2.3). Catalysed by dihydroorotase: AL518_07585, AL518_13090.
Step 4: (S)-Dihydroorotate <=> Orotate. (S)-Dihydroorotate + Quinone <=> Orotate + Hydroquinone (R01868, EC 1.3.5.2). Catalysed by dihydroorotate dehydrogenase: AL518_17245.
Step 5: Orotate + 5-Phospho-alpha-D-ribose 1-diphosphate <=> Orotidine 5'-phosphate. Orotidine 5'-phosphate + Diphosphate <=> Orotate + 5-Phospho-alpha-D-ribose 1-diphosphate (R01870, EC 2.4.2.10). Catalysed by orotate phosphoribosyltransferase: AL518_04410.
Step 6: Orotidine 5'-phosphate <=> UMP. Orotidine 5'-phosphate <=> UMP + CO2 (R00965, EC 4.1.1.23). Catalysed by orotidine-5'-phosphate decarboxylase: AL518_13205.

[Glyoxylate cycle (module M00012, complete in this genome)]
Step 1: Acetyl-CoA + Oxaloacetate <=> Citrate. Reaction R00351 (gltA), as in step 1 of module M00009.
Step 2: Citrate <=> cis-Aconitate. Reaction R01325 (acnA, acnB), as in step 2 of module M00009.
Step 3: cis-Aconitate <=> Isocitrate. Reaction R01900 (acnA, acnB), as in step 2 of module M00009.
Step 4: Isocitrate <=> Glyoxylate. Isocitrate <=> Succinate + Glyoxylate (R00479, EC 4.1.3.1). Catalysed by isocitrate/methylisocitrate lyase: AL518_06495.
Step 5: Acetyl-CoA + Glyoxylate <=> (S)-Malate. (S)-Malate + CoA <=> Acetyl-CoA + H2O + Glyoxylate (R00472, EC 2.3.3.9). Catalysed by malate synthase: AL518_06490.
Step 6: (S)-Malate <=> Oxaloacetate. Reaction R00342 (AL518_02085), as in step 10 of module M00009.

[Und-P-alpha-L-Ara4N biosynthesis, UDP-Glc => UDP-L-Ara4FN => Und-P-alpha-L-Ara4N (module M00761, complete in this genome)]
Step 1: UDP-glucose <=> UDP-glucuronate. UDP-glucose + H2O + 2 NAD+ <=> UDP-glucuronate + 2 NADH + 2 H+ (R00286, EC 1.1.1.22). Catalysed by UDPglucose 6-dehydrogenase: AL518_12465.
Step 2: UDP-glucuronate <=> UDP-L-Ara4O. UDP-glucuronate + NAD+ <=> UDP-L-Ara4O + CO2 + NADH + H+ (R07658, EC 1.1.1.305). Catalysed by UDP-4-amino-4-deoxy-L-arabinose formyltransferase / UDP-glucuronic acid dehydrogenase (UDP-4-keto-hexauronic acid decarboxylating): AL518_15205.
Step 3: UDP-L-Ara4O <=> UDP-L-Ara4N. UDP-L-Ara4O + L-Glutamate <=> UDP-L-Ara4N + 2-Oxoglutarate (R07659, EC 2.6.1.87). Catalysed by UDP-4-amino-4-deoxy-L-arabinose-oxoglutarate aminotransferase: AL518_15215.
Step 4: UDP-L-Ara4N <=> UDP-L-Ara4FN. 10-Formyltetrahydrofolate + UDP-L-Ara4N <=> Tetrahydrofolate + UDP-L-Ara4FN (R07660, EC 2.1.2.13). Catalysed by UDP-4-amino-4-deoxy-L-arabinose formyltransferase / UDP-glucuronic acid dehydrogenase (UDP-4-keto-hexauronic acid decarboxylating): AL518_15205.
Step 5: UDP-L-Ara4FN <=> Undecaprenyl phosphate alpha-L-Ara4FN. UDP-L-Ara4FN + di-trans,poly-cis-Undecaprenyl phosphate <=> Undecaprenyl phosphate alpha-L-Ara4FN + UDP (R07661, EC 2.4.2.53). Catalysed by undecaprenyl-phosphate 4-deoxy-4-formamido-L-arabinose transferase: AL518_15210.
Step 6: Undecaprenyl phosphate alpha-L-Ara4FN <=> Undecaprenyl phosphate alpha-L-Ara4N. Undecaprenyl phosphate alpha-L-Ara4FN + H2O <=> Undecaprenyl phosphate alpha-L-Ara4N + Formate (R07662, EC 3.5.1.-). Catalysed by undecaprenyl phosphate-alpha-L-ara4FN deformylase: AL518_15200.

[Pyrimidine deoxyribonucleotide biosynthesis, UDP => dTTP (module M00938, complete in this genome)]
Step 1: UDP <=> dUDP. Reaction R02018 (AL518_11815, AL518_11810), as in step 7 of module M00053.
Step 2: dUDP <=> dUTP. Reaction R02331 (AL518_00230), as in step 8 of module M00053.
Step 3: dUTP <=> dUMP. dUTP + H2O <=> dUMP + Diphosphate (R02100, EC 3.6.1.23). Catalysed by dUTP diphosphatase: AL518_04400.
Step 4: dUMP <=> dTMP. dUMP + 5,10-Methylenetetrahydrofolate <=> Dihydrofolate + dTMP (R02101, EC 2.1.1.45). Catalysed by thymidylate synthase: AL518_08780.
Step 5: dTMP <=> dTDP. ATP + dTMP <=> ADP + dTDP (R02094, EC 2.7.4.9). Catalysed by dTMP kinase: AL518_13165.
Step 6: dTDP <=> dTTP. ATP + dTDP <=> ADP + dTTP (R02093, EC 2.7.4.6). Catalysed by nucleoside-diphosphate kinase: AL518_00230.

[Ornithine biosynthesis, glutamate => ornithine (module M00028, complete in this genome)]
Step 1: L-Glutamate <=> N-Acetyl-L-glutamate. Acetyl-CoA + L-Glutamate <=> CoA + N-Acetyl-L-glutamate (R00259, EC 2.3.1.1). Catalysed by amino-acid N-acetyltransferase: AL518_08825.
Step 2: N-Acetyl-L-glutamate <=> N-Acetyl-L-glutamate 5-phosphate. ATP + N-Acetyl-L-glutamate <=> ADP + N-Acetyl-L-glutamate 5-phosphate (R02649, EC 2.7.2.8). Catalysed by acetylglutamate kinase: argB (AL518_04100).
Step 3: N-Acetyl-L-glutamate 5-phosphate <=> N-Acetyl-L-glutamate 5-semialdehyde. N-Acetyl-L-glutamate 5-semialdehyde + Orthophosphate + NADP+ <=> N-Acetyl-L-glutamate 5-phosphate + NADPH + H+ (R03443, EC 1.2.1.38). Catalysed by N-acetyl-gamma-glutamyl-phosphate reductase: AL518_04105.
Step 4: N-Acetyl-L-glutamate 5-semialdehyde <=> N-Acetylornithine. N-Acetylornithine + 2-Oxoglutarate <=> N-Acetyl-L-glutamate 5-semialdehyde + L-Glutamate (R02283, EC 2.6.1.11). Catalysed by acetylornithine/N-succinyldiaminopimelate aminotransferase: AL518_06090.
Step 5: N-Acetylornithine <=> L-Ornithine. N-Acetylornithine + H2O <=> Acetate + L-Ornithine (R00669, EC 3.5.1.16). Catalysed by acetylornithine deacetylase: AL518_04110.

[Guanine ribonucleotide biosynthesis, IMP => GDP,GTP (module M00050, complete in this genome)]
Step 1: IMP <=> Xanthosine 5'-phosphate. IMP + NAD+ + H2O <=> Xanthosine 5'-phosphate + NADH + H+ (R01130, EC 1.1.1.205). Catalysed by IMP dehydrogenase: AL518_00160.
Step 2: Xanthosine 5'-phosphate <=> GMP. ATP + Xanthosine 5'-phosphate + Ammonia <=> AMP + Diphosphate + GMP (R01230, EC 6.3.5.2). Catalysed by GMP synthase (glutamine-hydrolysing): AL518_00155, AL518_01775. Alternatively: ATP + Xanthosine 5'-phosphate + L-Glutamine + H2O <=> AMP + Diphosphate + GMP + L-Glutamate (R01231, EC 6.3.5.2). Catalysed by GMP synthase (glutamine-hydrolysing): AL518_00155, AL518_01775.
Step 3: GMP <=> GDP. ATP + GMP <=> ADP + GDP (R00332, EC 2.7.4.8). Catalysed by guanylate kinase: AL518_04455.
Step 4: GDP <=> GTP. ATP + GDP <=> ADP + GTP (R00330, EC 2.7.4.6). Catalysed by nucleoside-diphosphate kinase: AL518_00230.

[Pyrimidine ribonucleotide biosynthesis, UMP => UDP/UTP,CDP/CTP (module M00052, complete in this genome)]
Step 1: UMP <=> UDP. ATP + UMP <=> ADP + UDP (R00158, EC 2.7.4.22). Catalysed by uridylate kinase: AL518_08960.
Step 2: UDP <=> UTP. ATP + UDP <=> ADP + UTP (R00156, EC 2.7.4.6). Catalysed by nucleoside-diphosphate kinase: AL518_00230.
Step 3: UTP <=> CTP. ATP + UTP + Ammonia <=> ADP + Orthophosphate + CTP (R00571, EC 6.3.4.2). Catalysed by CTP synthase: pyrG (AL518_19590). Alternatively: ATP + UTP + L-Glutamine + H2O <=> ADP + Orthophosphate + CTP + L-Glutamate (R00573, EC 6.3.4.2). Catalysed by CTP synthase: pyrG.
Step 4: CTP <=> CDP. ATP + CDP <=> ADP + CTP (R00570, EC 2.7.4.6). Catalysed by nucleoside-diphosphate kinase: AL518_00230.

[Glucuronate degradation, glucuronate => pyruvate + glyceraldehyde-3P (module M00061, complete in this genome)]
Step 1: D-Glucuronate <=> D-Fructuronate (R01482, EC 5.3.1.12). Catalysed by glucuronate isomerase: AL518_01475.
Step 2: D-Fructuronate <=> D-Mannonate. D-Mannonate + NAD+ <=> D-Fructuronate + NADH + H+ (R02454, EC 1.1.1.57). Catalysed by fructuronate reductase: AL518_10550, AL518_17920.
Step 3: D-Mannonate <=> 2-Dehydro-3-deoxy-D-gluconate. D-Mannonate <=> 2-Dehydro-3-deoxy-D-gluconate + H2O (R05606, EC 4.2.1.8). Catalysed by mannonate dehydratase: uxuA (AL518_17915); mannonate dehydratase: AL518_10570.
Step 4: 2-Dehydro-3-deoxy-D-gluconate <=> 2-Dehydro-3-deoxy-6-phospho-D-gluconate. ATP + 2-Dehydro-3-deoxy-D-gluconate <=> ADP + 2-Dehydro-3-deoxy-6-phospho-D-gluconate (R01541, EC 2.7.1.45). Catalysed by 2-dehydro-3-deoxygluconokinase: AL518_04990, AL518_05605.
Step 5: 2-Dehydro-3-deoxy-6-phospho-D-gluconate <=> Pyruvate + D-Glyceraldehyde 3-phosphate. 2-Dehydro-3-deoxy-6-phospho-D-gluconate <=> D-Glyceraldehyde 3-phosphate + Pyruvate (R05605, EC 4.1.2.14). Catalysed by 2-dehydro-3-deoxyphosphogluconate aldolase / (4S)-4-hydroxy-2-oxoglutarate aldolase: AL518_15935; 2-dehydro-3-deoxy-phosphogluconate aldolase: AL518_17860.

[ADP-LDmanHep biosynthesis, sedoheptulose-7P => ADP-LDmanHep (module M00064, complete in this genome)]
Step 1: Sedoheptulose 7-phosphate <=> D-glycero-beta-D-manno-Heptose 7-phosphate (R05645, EC 5.3.1.28). Catalysed by D-sedoheptulose 7-phosphate isomerase: gmhA (AL518_09175).
Step 2: D-glycero-beta-D-manno-Heptose 7-phosphate <=> D-glycero-beta-D-manno-Heptose 1,7-bisphosphate. ATP + D-glycero-beta-D-manno-Heptose 7-phosphate <=> ADP + D-glycero-beta-D-manno-Heptose 1,7-bisphosphate (R05646, EC 2.7.1.167). Catalysed by D-beta-D-heptose 7-phosphate kinase / D-beta-D-heptose 1-phosphate adenosyltransferase: AL518_01630.
Step 3: D-glycero-beta-D-manno-Heptose 1,7-bisphosphate <=> D-glycero-beta-D-manno-Heptose 1-phosphate. D-glycero-beta-D-manno-Heptose 1,7-bisphosphate + H2O <=> D-glycero-beta-D-manno-Heptose 1-phosphate + Orthophosphate (R05647, EC 3.1.3.82). Catalysed by D-glycero-D-manno-heptose 1,7-bisphosphate phosphatase: AL518_07935.
Step 4: D-glycero-beta-D-manno-Heptose 1-phosphate <=> ADP-D-glycero-beta-D-manno-heptose. ATP + D-glycero-beta-D-manno-Heptose 1-phosphate <=> Diphosphate + ADP-D-glycero-beta-D-manno-heptose (R05644, EC 2.7.7.70). Catalysed by D-beta-D-heptose 7-phosphate kinase / D-beta-D-heptose 1-phosphate adenosyltransferase: AL518_01630.
Step 5: ADP-D-glycero-beta-D-manno-heptose <=> ADP-L-glycero-beta-D-manno-heptose (R05176, EC 5.1.3.20). Catalysed by ADP-L-glycero-D-manno-heptose 6-epimerase: AL518_04310.

[NAD biosynthesis, aspartate => quinolinate => NAD (module M00115, complete in this genome)]
Step 1: L-Aspartate <=> Iminoaspartate. L-Aspartate + Oxygen <=> Iminoaspartate + Hydrogen peroxide (R00481, EC 1.4.3.16). Catalysed by L-aspartate oxidase: AL518_19750.
Step 2: Iminoaspartate <=> Quinolinate. Quinolinate + 2 H2O + Orthophosphate <=> Iminoaspartate + Glycerone phosphate (R04292, EC 2.5.1.72). Catalysed by quinolinate synthase: AL518_18720.
Step 3: Quinolinate <=> Nicotinate D-ribonucleotide. Nicotinate D-ribonucleotide + Diphosphate + CO2 <=> Quinolinate + 5-Phospho-alpha-D-ribose 1-diphosphate (R03348, EC 2.4.2.19). Catalysed by nicotinate-nucleotide pyrophosphorylase (carboxylating): AL518_08570.
Step 4: Nicotinate D-ribonucleotide <=> Deamino-NAD+. ATP + Nicotinate D-ribonucleotide <=> Diphosphate + Deamino-NAD+ (R03005, EC 2.7.7.1, 2.7.7.18). Catalysed by nicotinate-nucleotide adenylyltransferase: AL518_19150; HTH-type transcriptional regulator, transcriptional repressor of NAD biosynthesis genes: AL518_07840.
Step 5: Deamino-NAD+ <=> NAD+. ATP + Deamino-NAD+ + L-Glutamine + H2O <=> AMP + Diphosphate + NAD+ + L-Glutamate (R00257, EC 6.3.5.1). Catalysed by NAD+ synthase (glutamine-hydrolysing): AL518_09160.

[Pantothenate biosynthesis, valine/L-aspartate => pantothenate (module M00119, complete in this genome)]
Step 1: L-Valine <=> 3-Methyl-2-oxobutanoic acid. Reaction R01214 (AL518_03975), as in step 5 of module M00019.
Step 2: 3-Methyl-2-oxobutanoic acid <=> 2-Dehydropantoate. 5,10-Methylenetetrahydrofolate + 3-Methyl-2-oxobutanoic acid + H2O <=> Tetrahydrofolate + 2-Dehydropantoate (R01226, EC 2.1.2.11). Catalysed by 3-methyl-2-oxobutanoate hydroxymethyltransferase: panB (AL518_08670).
Step 3: 2-Dehydropantoate <=> (R)-Pantoate. (R)-Pantoate + NADP+ <=> 2-Dehydropantoate + NADPH + H+ (R02472, EC 1.1.1.169). Catalysed by 2-dehydropantoate 2-reductase: AL518_09985.
Step 4: New starting compound: L-Aspartate <=> beta-Alanine. L-Aspartate <=> beta-Alanine + CO2 (R00489, EC 4.1.1.11, 4.1.1.15). Catalysed by aspartate 1-decarboxylase: panD (AL518_08660); glutamate decarboxylase: AL518_05685.
Step 5: (R)-Pantoate + beta-Alanine <=> Pantothenate. ATP + (R)-Pantoate + beta-Alanine <=> AMP + Diphosphate + Pantothenate (R02473, EC 6.3.2.1). Catalysed by pantoate--beta-alanine ligase: AL518_08665.

[Coenzyme A biosynthesis, pantothenate => CoA (module M00120, complete in this genome)]
Step 1: Pantothenate <=> D-4'-Phosphopantothenate. ATP + Pantothenate <=> ADP + D-4'-Phosphopantothenate (R03018, EC 2.7.1.33). Catalysed by type I pantothenate kinase: AL518_03415.
Step 2: D-4'-Phosphopantothenate <=> (R)-4'-Phosphopantothenoyl-L-cysteine. CTP + D-4'-Phosphopantothenate + L-Cysteine <=> CMP + Diphosphate + (R)-4'-Phosphopantothenoyl-L-cysteine (R04231, EC 6.3.2.5). Catalysed by phosphopantothenoylcysteine decarboxylase / phosphopantothenate---cysteine ligase: coaBC (AL518_04395).
Step 3: (R)-4'-Phosphopantothenoyl-L-cysteine <=> Pantetheine 4'-phosphate. (R)-4'-Phosphopantothenoyl-L-cysteine <=> Pantetheine 4'-phosphate + CO2 (R03269, EC 4.1.1.36). Catalysed by phosphopantothenoylcysteine decarboxylase / phosphopantothenate---cysteine ligase: coaBC.
Step 4: Pantetheine 4'-phosphate <=> Dephospho-CoA. ATP + Pantetheine 4'-phosphate <=> Diphosphate + Dephospho-CoA (R03035, EC 2.7.7.3). Catalysed by pantetheine-phosphate adenylyltransferase: AL518_04370.
Step 5: Dephospho-CoA <=> CoA. ATP + Dephospho-CoA <=> ADP + CoA (R00130, EC 2.7.1.24). Catalysed by dephospho-CoA kinase: AL518_08545.

[Biotin biosynthesis, pimeloyl-ACP/CoA => biotin (module M00123, complete in this genome)]
Step 1: Pimeloyl-[acyl-carrier protein] <=> 8-Amino-7-oxononanoate. Pimeloyl-[acyl-carrier protein] + L-Alanine <=> 8-Amino-7-oxononanoate + Acyl-carrier protein + CO2 (R10124, EC 2.3.1.47). Catalysed by 8-amino-7-oxononanoate synthase: AL518_02615, bioF (AL518_18575).
Step 2: New starting compound: Pimeloyl-CoA <=> 8-Amino-7-oxononanoate. Pimeloyl-CoA + L-Alanine <=> 8-Amino-7-oxononanoate + CoA + CO2 (R03210, EC 2.3.1.47). Catalysed by 8-amino-7-oxononanoate synthase: AL518_02615, bioF.
Step 3: 8-Amino-7-oxononanoate <=> 7,8-Diaminononanoate. S-Adenosyl-L-methionine + 8-Amino-7-oxononanoate <=> S-Adenosyl-4-methylthio-2-oxobutanoate + 7,8-Diaminononanoate (R03231, EC 2.6.1.62). Catalysed by adenosylmethionine---8-amino-7-oxononanoate aminotransferase: AL518_18585.
Step 4: 7,8-Diaminononanoate <=> Dethiobiotin. ATP + 7,8-Diaminononanoate + CO2 <=> ADP + Orthophosphate + Dethiobiotin (R03182, EC 6.3.3.3). Catalysed by dethiobiotin synthetase: AL518_14855, AL518_18565.
Step 5: Dethiobiotin <=> Biotin. Dethiobiotin + Sulfur donor + 2 S-Adenosyl-L-methionine + 2 e- + 2 H+ <=> Biotin + 2 L-Methionine + 2 5'-Deoxyadenosine (R01078, EC 2.8.1.6). Catalysed by biotin synthase: AL518_18580.

[Homoprotocatechuate degradation, homoprotocatechuate => 2-oxohept-3-enedioate (module M00533, complete in this genome)]
Step 1: 3,4-Dihydroxyphenylacetate <=> 2-Hydroxy-5-carboxymethylmuconate semialdehyde. 3,4-Dihydroxyphenylacetate + Oxygen <=> 2-Hydroxy-5-carboxymethylmuconate semialdehyde (R03303, EC 1.13.11.15). Catalysed by 3,4-dihydroxyphenylacetate 2,3-dioxygenase: hpaD (AL518_09730).
Step 2: 2-Hydroxy-5-carboxymethylmuconate semialdehyde <=> 5-Carboxymethyl-2-hydroxymuconate. 2-Hydroxy-5-carboxymethylmuconate semialdehyde + NAD+ + H2O <=> 5-Carboxymethyl-2-hydroxymuconate + NADH + H+ (R04418, EC 1.2.1.60). Catalysed by 5-carboxymethyl-2-hydroxymuconic-semialdehyde dehydrogenase: hpaE (AL518_09735).
Step 3: 5-Carboxymethyl-2-hydroxymuconate <=> 5-Carboxy-2-oxohept-3-enedioate (R04379, EC 5.3.3.10). Catalysed by 5-carboxymethyl-2-hydroxymuconate isomerase: AL518_09725.
Step 4: 5-Carboxy-2-oxohept-3-enedioate <=> 2-Hydroxyhepta-2,4-dienedioate. 5-Carboxy-2-oxohept-3-enedioate <=> 2-Hydroxyhepta-2,4-dienedioate + CO2 (R04380, EC 4.1.1.68). Catalysed by 5-oxopent-3-ene-1,2,5-tricarboxylate decarboxylase / 2-hydroxyhepta-2,4-diene-1,7-dioate isomerase: AL518_09740, AL518_09745.
Step 5: 2-Hydroxyhepta-2,4-dienedioate <=> 2-Oxohept-3-enedioate. 2-Oxohept-3-enedioate <=> 2-Hydroxyhepta-2,4-dienedioate (R04134, EC 5.3.3.-). Catalysed by 5-oxopent-3-ene-1,2,5-tricarboxylate decarboxylase / 2-hydroxyhepta-2,4-diene-1,7-dioate isomerase: AL518_09740, AL518_09745.

[Galactonate degradation, De Ley-Doudoroff pathway, galactonate => glycerate-3P (module M00552, complete in this genome)]
Step 1: D-Galactonate <=> 2-Dehydro-3-deoxy-D-galactonate. D-Galactonate <=> 2-Dehydro-3-deoxy-D-galactonate + H2O (R03033, EC 4.2.1.6). Catalysed by galactonate dehydratase: AL518_04610.
Step 2: 2-Dehydro-3-deoxy-D-galactonate <=> 2-Dehydro-3-deoxy-6-phospho-D-galactonate. ATP + 2-Dehydro-3-deoxy-D-galactonate <=> ADP + 2-Dehydro-3-deoxy-6-phospho-D-galactonate (R03387, EC 2.7.1.58). Catalysed by 2-dehydro-3-deoxygalactonokinase: AL518_04620, AL518_06740.
Step 3: 2-Dehydro-3-deoxy-6-phospho-D-galactonate <=> D-Glyceraldehyde 3-phosphate. 2-Dehydro-3-deoxy-6-phospho-D-galactonate <=> Pyruvate + D-Glyceraldehyde 3-phosphate (R01064, EC 4.1.2.21). Catalysed by 2-dehydro-3-deoxyphosphogalactonate aldolase: AL518_04615, AL518_06735.
Step 4: D-Glyceraldehyde 3-phosphate <=> 3-Phospho-D-glyceroyl phosphate. Reaction R01061 (AL518_13445), as in step 6 of module M00001.
Step 5: 3-Phospho-D-glyceroyl phosphate <=> 3-Phospho-D-glycerate. Reaction R01512 (AL518_01260), as in step 7 of module M00001.

[Galacturonate degradation, bacteria, galacturonate => pyruvate + glyceraldehyde-3P (module M00631, complete in this genome)]
Step 1: D-Galacturonate <=> D-Tagaturonate (R01983, EC 5.3.1.12). Catalysed by glucuronate isomerase: AL518_01475.
Step 2: D-Tagaturonate <=> D-Altronate. D-Altronate + NAD+ <=> D-Tagaturonate + NADH + H+ (R02555, EC 1.1.1.58). Catalysed by tagaturonate reductase: AL518_01480.
Step 3: D-Altronate <=> 2-Dehydro-3-deoxy-D-gluconate. D-Altronate <=> 2-Dehydro-3-deoxy-D-gluconate + H2O (R01540, EC 4.2.1.7). Catalysed by altronate hydrolase: AL518_01485.
Step 4: 2-Dehydro-3-deoxy-D-gluconate <=> 2-Dehydro-3-deoxy-6-phospho-D-gluconate. Reaction R01541 (AL518_04990, AL518_05605), as in step 4 of module M00061.
Step 5: 2-Dehydro-3-deoxy-6-phospho-D-gluconate <=> Pyruvate + D-Glyceraldehyde 3-phosphate. Reaction R05605 (AL518_15935, AL518_17860), as in step 5 of module M00061.

[Molybdenum cofactor biosynthesis, GTP => molybdenum cofactor (module M00880, complete in this genome)]
Step 1: GTP <=> (8S)-3',8-Cyclo-7,8-dihydroguanosine 5'-triphosphate. GTP + S-Adenosyl-L-methionine + Reduced acceptor <=> (8S)-3',8-Cyclo-7,8-dihydroguanosine 5'-triphosphate + 5'-Deoxyadenosine + L-Methionine + Acceptor (R09394, EC 4.1.99.22). Catalysed by GTP 3',8-cyclase: AL518_11775.
Step 2: (8S)-3',8-Cyclo-7,8-dihydroguanosine 5'-triphosphate <=> Precursor Z. (8S)-3',8-Cyclo-7,8-dihydroguanosine 5'-triphosphate + H2O <=> Precursor Z + Diphosphate (R11372, EC 4.6.1.17). Catalysed by cyclic pyranopterin monophosphate synthase: moaC (AL518_11780).
Step 3: Precursor Z <=> Molybdopterin. Precursor Z + 2 Thiocarboxy-[sulfur-carrier protein] <=> Molybdopterin + 2 Sulfur-carrier protein (R09395, EC 2.8.1.12). Catalysed by molybdopterin synthase catalytic subunit: AL518_11790.
Step 4: Molybdopterin <=> Adenylated molybdopterin. ATP + Molybdopterin <=> Diphosphate + Adenylated molybdopterin (R09726, EC 2.7.7.75). Catalysed by molybdopterin adenylyltransferase: AL518_08065.
Step 5: Adenylated molybdopterin <=> Molybdoenzyme molybdenum cofactor. Adenylated molybdopterin + Molybdate <=> Molybdoenzyme molybdenum cofactor + AMP + H2O (R09735, EC 2.10.1.1). Catalysed by molybdopterin molybdotransferase: AL518_18150.

[GABA (gamma-Aminobutyrate) shunt (module M00027, complete in this genome)]
Step 1: L-Glutamate <=> 4-Aminobutanoate. L-Glutamate <=> 4-Aminobutanoate + CO2 (R00261, EC 4.1.1.15). Catalysed by glutamate decarboxylase: AL518_05685.
Step 2: 4-Aminobutanoate <=> Succinate semialdehyde. 4-Aminobutanoate + 2-Oxoglutarate <=> Succinate semialdehyde + L-Glutamate (R01648, EC 2.6.1.19). Catalysed by 4-aminobutyrate aminotransferase / (S)-3-amino-2-methylpropionate transaminase / 5-aminovalerate transaminase: AL518_08045, gabT.
Step 3: Succinate semialdehyde <=> Succinate. Succinate semialdehyde + NAD+ + H2O <=> Succinate + NADH + H+ (R00713, EC 1.2.1.16). Catalysed by succinate-semialdehyde dehydrogenase / glutarate-semialdehyde dehydrogenase: AL518_07510, AL518_08040, AL518_09720, AL518_19460. Alternatively: Succinate semialdehyde + NADP+ + H2O <=> Succinate + NADPH + H+ (R00714, EC 1.2.1.16, 1.2.1.79). Catalysed by succinate-semialdehyde dehydrogenase / glutarate-semialdehyde dehydrogenase: AL518_07510, AL518_08040, AL518_09720, AL518_19460.

[Adenine ribonucleotide biosynthesis, IMP => ADP,ATP (module M00049, complete in this genome)]
Step 1: IMP <=> N6-(1,2-Dicarboxyethyl)-AMP. GTP + IMP + L-Aspartate <=> GDP + Orthophosphate + N6-(1,2-Dicarboxyethyl)-AMP (R01135, EC 6.3.4.4). Catalysed by adenylosuccinate synthase: AL518_02250.
Step 2: N6-(1,2-Dicarboxyethyl)-AMP <=> AMP. N6-(1,2-Dicarboxyethyl)-AMP <=> Fumarate + AMP (R01083, EC 4.3.2.2). Catalysed by adenylosuccinate lyase: AL518_15675.
Step 3: AMP <=> ADP. ATP + AMP <=> 2 ADP (R00127, EC 2.7.4.3). Catalysed by adenylate kinase: AL518_10275.
Step 4: ADP <=> ATP. ATP + NDP <=> ADP + Nucleoside triphosphate (R00331, EC 2.7.4.6). Catalysed by nucleoside-diphosphate kinase: AL518_00230.

[GABA biosynthesis, prokaryotes, putrescine => GABA (module M00136, complete in this genome)]
Step 1: Putrescine <=> gamma-L-Glutamylputrescine. ATP + L-Glutamate + Putrescine <=> ADP + Orthophosphate + gamma-L-Glutamylputrescine (R07414, EC 6.3.1.11). Catalysed by gamma-glutamylputrescine synthase: AL518_18040.
Step 2: gamma-L-Glutamylputrescine <=> gamma-Glutamyl-gamma-aminobutyraldehyde. Reaction R07415.
Step 3: gamma-Glutamyl-gamma-aminobutyraldehyde <=> 4-(L-gamma-Glutamylamino)butanoate. gamma-Glutamyl-gamma-aminobutyraldehyde + NAD+ + H2O <=> 4-(L-gamma-Glutamylamino)butanoate + NADH + H+ (R07417, EC 1.2.1.99). Catalysed by 4-(gamma-glutamylamino)butanal dehydrogenase: AL518_18055. Alternatively: gamma-Glutamyl-gamma-aminobutyraldehyde + NADP+ + H2O <=> 4-(L-gamma-Glutamylamino)butanoate + NADPH + H+ (R07418, EC 1.2.1.99). Catalysed by 4-(gamma-glutamylamino)butanal dehydrogenase: AL518_18055.
Step 4: 4-(L-gamma-Glutamylamino)butanoate <=> 4-Aminobutanoate. 4-(L-gamma-Glutamylamino)butanoate + H2O <=> 4-Aminobutanoate + L-Glutamate (R07419, EC 3.5.1.94). Catalysed by gamma-glutamyl-gamma-aminobutyrate hydrolase: AL518_18045.

[CMP-KDO biosynthesis, ribulose-5P => CMP-KDO (module M00063, complete in this genome)]
Step 1: D-Ribulose 5-phosphate <=> D-Arabinose 5-phosphate. D-Arabinose 5-phosphate <=> D-Ribulose 5-phosphate (R01530, EC 5.3.1.13). Catalysed by arabinose-5-phosphate isomerase: AL518_07655.
Step 2: D-Arabinose 5-phosphate <=> 3-Deoxy-D-manno-octulosonate 8-phosphate. 3-Deoxy-D-manno-octulosonate 8-phosphate + Orthophosphate <=> Phosphoenolpyruvate + D-Arabinose 5-phosphate + H2O (R03254, EC 2.5.1.55). Catalysed by 2-dehydro-3-deoxyphosphooctonate aldolase (KDO 8-P synthase): AL518_16155.
Step 3: 3-Deoxy-D-manno-octulosonate 8-phosphate <=> 3-Deoxy-D-manno-octulosonate. 3-Deoxy-D-manno-octulosonate 8-phosphate + H2O <=> 3-Deoxy-D-manno-octulosonate + Orthophosphate (R03350, EC 3.1.3.45). Catalysed by 3-deoxy-D-manno-octulosonate 8-phosphate phosphatase (KDO 8-P phosphatase): kdsC (AL518_07650).
Step 4: 3-Deoxy-D-manno-octulosonate <=> CMP-3-deoxy-D-manno-octulosonate. CTP + 3-Deoxy-D-manno-octulosonate <=> Diphosphate + CMP-3-deoxy-D-manno-octulosonate (R03351, EC 2.7.7.38). Catalysed by 3-deoxy-manno-octulosonate cytidylyltransferase (CMP-KDO synthetase): AL518_17345.

[C1-unit interconversion, prokaryotes (module M00140, complete in this genome)]
Step 1: Tetrahydrofolate <=> 5,10-Methylenetetrahydrofolate. 5,10-Methylenetetrahydrofolate + Glycine + H2O <=> Tetrahydrofolate + L-Serine (R00945, EC 2.1.2.1). Catalysed by glycine hydroxymethyltransferase: AL518_00320.
Step 2: 5,10-Methylenetetrahydrofolate <=> 5,10-Methenyltetrahydrofolate. 5,10-Methylenetetrahydrofolate + NADP+ <=> 5,10-Methenyltetrahydrofolate + NADPH (R01220, EC 1.5.1.5). Catalysed by methylenetetrahydrofolate dehydrogenase (NADP+) / methenyltetrahydrofolate cyclohydrolase: AL518_19455.
Step 3: 5,10-Methenyltetrahydrofolate <=> 10-Formyltetrahydrofolate. 5,10-Methenyltetrahydrofolate + H2O <=> 10-Formyltetrahydrofolate + H+ (R01655, EC 3.5.4.9). Catalysed by methylenetetrahydrofolate dehydrogenase (NADP+) / methenyltetrahydrofolate cyclohydrolase: AL518_19455.
Step 4: 10-Formyltetrahydrofolate <=> Tetrahydrofolate. Tetrahydrofolate + Formate + ATP <=> ADP + Orthophosphate + 10-Formyltetrahydrofolate (R00943, EC 6.3.4.3). Catalysed by formate--tetrahydrofolate ligase: AL518_14610.

[Histidine degradation, histidine => N-formiminoglutamate => glutamate (module M00045, complete in this genome)]
Step 1: L-Histidine <=> Urocanate. L-Histidine <=> Urocanate + Ammonia (R01168, EC 4.3.1.3). Catalysed by histidine ammonia-lyase: AL518_11090, hutH (AL518_19555).
Step 2: Urocanate <=> 4-Imidazolone-5-propanoate. 4-Imidazolone-5-propanoate <=> Urocanate + H2O (R02914, EC 4.2.1.49). Catalysed by urocanate hydratase: hutU (AL518_19550).
Step 3: 4-Imidazolone-5-propanoate <=> N-Formimino-L-glutamate. 4-Imidazolone-5-propanoate + H2O <=> N-Formimino-L-glutamate (R02288, EC 3.5.2.7). Catalysed by imidazolonepropionase: AL518_10360.
Step 4: N-Formimino-L-glutamate <=> N-Formyl-L-glutamate. Reaction R02286.
Step 5: N-Formyl-L-glutamate <=> L-Glutamate. Reaction R00525.
- Alternative to steps 4-5: N-Formimino-L-glutamate <=> L-Glutamate. N-Formimino-L-glutamate + H2O <=> L-Glutamate + Formamide (R02285, EC 3.5.3.8). Catalysed by formiminoglutamase: hutG (AL518_10355).

[Assimilatory sulfate reduction, sulfate => H2S (module M00176, complete in this genome)]
Step 1: Sulfate <=> Adenylyl sulfate. ATP + Sulfate <=> Diphosphate + Adenylyl sulfate (R00529, EC 2.7.7.4). Catalysed by sulfate adenylyltransferase subunit 1: AL518_08755; sulfate adenylyltransferase subunit 2: AL518_08750.
Step 2: Adenylyl sulfate <=> 3'-Phosphoadenylyl sulfate. ATP + Adenylyl sulfate <=> ADP + 3'-Phosphoadenylyl sulfate (R00509, EC 2.7.1.25). Catalysed by adenylylsulfate kinase: cysC (AL518_08760).
Step 3: 3'-Phosphoadenylyl sulfate <=> Sulfite. Thioredoxin + 3'-Phosphoadenylyl sulfate <=> Thioredoxin disulfide + Sulfite + Adenosine 3',5'-bisphosphate (R02021, EC 1.8.4.8). Catalysed by phosphoadenosine phosphosulfate reductase: AL518_10405.
Step 4: Sulfite <=> Hydrogen sulfide. Hydrogen sulfide + 3 NADP+ + 3 H2O <=> Sulfite + 3 NADPH + 3 H+ (R00858, EC 1.8.1.2). Catalysed by sulfite reductase (NADPH) flavoprotein alpha-component: cysJ (AL518_10395); sulfite reductase (NADPH) hemoprotein beta-component: AL518_10400.

[Ascorbate degradation, ascorbate => D-xylulose-5P (module M00550, complete in this genome)]
Step 1: Ascorbate <=> L-Ascorbate 6-phosphate. Protein N(pi)-phospho-L-histidine + Ascorbate <=> Protein histidine + L-Ascorbate 6-phosphate (R07671, EC 2.7.1.194). Catalysed by ascorbate PTS system EIIA or EIIAB component: AL518_05850, AL518_11410, AL518_17445; ascorbate PTS system EIIB component: AL518_05855, AL518_11415; ascorbate PTS system EIIC component: AL518_05860.
